One subsystem of AGORA2 Blautia nov ERR2221265, a genome-scale metabolic model of Blautia nov ERR2221265, version 2.01: 10 reactions and 11 genes.

reaction | equation | compartment | EC | gene rule | PMID
3,4-Dihydroxy-2-butanone-4-phosphate synthase | D-ribulose 5-phosphate(2-) → 3,4-dihydroxy-2-butanone 4-phosphate + Formate + H+ | cytosol | 4.1.99.12 | ERR2221265.contigs.RAST.CDS.654 and ERR2221265.contigs.RAST.CDS.654 | -
riboflavin synthase | 4-(1-D-Ribitylamino)-5-aminouracil + 3,4-dihydroxy-2-butanone 4-phosphate → 6,7-Dimethyl-8-(1-D-ribityl)lumazine + 2 H2O + phosphate | cytosol | 2.5.1.9 | ERR2221265.contigs.RAST.CDS.655 | -
riboflavin synthase | 2 6,7-Dimethyl-8-(1-D-ribityl)lumazine → 4-(1-D-Ribitylamino)-5-aminouracil + Riboflavin | cytosol | 2.5.1.9 | ERR2221265.contigs.RAST.CDS.653 | -
Riboflavin Kinase | ATP + Riboflavin → ADP + FMN + H+ | cytosol | 2.7.1.26 | ERR2221265.contigs.RAST.CDS.3282 and ERR2221265.contigs.RAST.CDS.3282 | -
FMN Adenylyltransferase | ATP + FMN + H+ → FAD + Diphosphate | cytosol | 2.7.7.2 | ERR2221265.contigs.RAST.CDS.3282 and ERR2221265.contigs.RAST.CDS.3282 | -
GTP cyclohydrolase II | GTP + 3 H2O → 2,5-Diamino-6-hydroxy-4-(5-phosphoribosylamino)-pyrimidine + Formate + 2 H+ + Diphosphate | cytosol | 3.5.4.25 | ERR2221265.contigs.RAST.CDS.654 | -
diaminohydroxyphosphoribosylaminopyrimidine deaminase | 2,5-Diamino-6-hydroxy-4-(5-phosphoribosylamino)-pyrimidine + H2O + H+ → 5-Amino-6-(5-phosphoribosylamino)uracil + Ammonium | cytosol | 3.5.4.26 | ERR2221265.contigs.RAST.CDS.652 and ERR2221265.contigs.RAST.CDS.652 | -
5-amino-6-(5-phosphoribosylamino)uracil reductase | 5-Amino-6-(5-phosphoribosylamino)uracil + H+ + NADPH → 5-Amino-6-(5-phosphoribitylamino)uracil + NADP+ | cytosol | 1.1.1.193 | ERR2221265.contigs.RAST.CDS.652 | -
GTP diphosphokinase | ATP + GTP → AMP + Guanosine 3-diphosphate 5-triphosphate + H+ | cytosol | 2.7.6.5 | ERR2221265.contigs.RAST.CDS.1139 or (ERR2221265.contigs.RAST.CDS.381 or ERR2221265.contigs.RAST.CDS.2974) | -
5-Nucleotidase (dTMP) | H2O + NMN → phosphate + N-Ribosylnicotinamide | cytosol | 3.1.3.35, 3.1.3.5, 3.1.3.89 | ERR2221265.contigs.RAST.CDS.2517 or ERR2221265.contigs.RAST.CDS.473 or ERR2221265.contigs.RAST.CDS.2516 | -

Genes: ERR2221265.contigs.RAST.CDS.652, ERR2221265.contigs.RAST.CDS.654, ERR2221265.contigs.RAST.CDS.3282, ERR2221265.contigs.RAST.CDS.1139, ERR2221265.contigs.RAST.CDS.381, ERR2221265.contigs.RAST.CDS.2974, ERR2221265.contigs.RAST.CDS.2517, ERR2221265.contigs.RAST.CDS.473, ERR2221265.contigs.RAST.CDS.2516, ERR2221265.contigs.RAST.CDS.655, ERR2221265.contigs.RAST.CDS.653

Subsystem: Vitamin B2 metabolism